Cardiolipin Biosynthesis CL(8:0/12:0/20:0/i-20:0) (SMP0227196)

Organism: Homo sapiens
Category: Metabolite Pathway / Metabolic

Description:
Cardiolipin (CL) is an important component of the inner mitochondrial membrane where it constitutes about 20% of the total lipid composition. It is essential for the optimal function of numerous enzymes that are involved in mitochondrial energy metabolism (Wikipedia). Cardiolipin biosynthesis occurs mainly in the mitochondria, but there also exists an alternative synthesis route for CDP-diacylglycerol that takes place in the endoplasmic reticulum. This second route may supplement this pathway. All membrane-localized enzymes are coloured dark green in the image. First, dihydroxyacetone phosphate (or glycerone phosphate) from glycolysis is used by the cytosolic enzyme glycerol-3-phosphate dehydrogenase [NAD(+)] to synthesize sn-glycerol 3-phosphate. Second, the mitochondrial outer membrane enzyme glycerol-3-phosphate acyltransferase esterifies an acyl-group to the sn-1 position of sn-glycerol 3-phosphate to form 1-acyl-sn-glycerol 3-phosphate (lysophosphatidic acid or LPA). Third, the enzyme 1-acyl-sn-glycerol-3-phosphate acyltransferase converts LPA into phosphatidic acid (PA or 1,2-diacyl-sn-glycerol 3-phosphate) by esterifying an acyl-group to the sn-2 position of the glycerol backbone. PA is then transferred to the inner mitochondrial membrane to continue cardiolipin synthesis. Fourth, magnesium-dependent phosphatidate cytidylyltransferase catalyzes the conversion of PA into CDP-diacylglycerol. Fifth, CDP-diacylglycerol--glycerol-3-phosphate 3-phosphatidyltransferase synthesizes phosphatidylglycerophosphate (PGP). Sixth, phosphatidylglycerophosphatase and protein-tyrosine phosphatase dephosphorylates PGP to form phosphatidylglycerol (PG). Last, cardiolipin synthase catalyzes the synthesis of cardiolipin by transferring a phosphatidyl group from a second CDP-diacylglycerol to PG. It requires a divalent metal cation cofactor.

References:
PMID 16678169, PMID 21173190, PMID 22409430, PMID 18238778, PMID 16460752, PMID 24549054, PMID 7772607, PMID 14702039, PMID 17974005